Toluene degradation in Rickettsia rickettsii str. Arizona
Subsystem of Path2Models BMID000000140376, a genome-scale metabolic model of Rickettsia rickettsii str. Arizona. It holds 1 reaction and 1 gene.
The model assigns no subsystems; reactions are grouped by the KEGG pathway of their KEGG reaction, so a group may be only a fragment of its pathway. Arrows are two-way because the pipeline did not curate directions.

1. Toluene,NADPH:oxogen oxidoreductase (3-hydroxylating) (MNXR15357_i), EC 1.14.13.-
   H2O + 3-phenylphenol + NADP(+) ⇌ H(+) + dioxygen + NADPH + toluene  (intracellular)
   Genes: RPO_02380
   KEGG R03562